1392836.0 (lanl/friendlyNets): Reactions with no subsystem (part 1 of 2)
Organism: Lachnospiraceae bacterium TWA4
223 reactions and 175 genes.

1. FACOAL160(ISO), EC 6.2.1.3
   fa6 + ATP + CoA → AMP + fa6coa + PPi  (cytosol)
   Genes: KIR02329.1

2. DNA replication
   → DNA replication  (cytosol)
   Genes: (KIR01782.1 and KIR02509.1 and (KIR03307.1 or KIR03324.1) and (KIR01948.1 or KIR01951.1) and KIR02057.1 and (KIR02513.1 or KIR03501.1) and KIR03419.1 and KIR01478.1 and (KIR03499.1 or KIR02515.1 or KIR02514.1) and KIR02058.1 and KIR02510.1 and (KIR03391.1 or KIR03392.1 or KIR03393.1) and KIR02357.1 and KIR03108.1) or KIR01965.1 or KIR01379.1

3. biomass
   0.00719528 Siroheme + 0.00719528 Mn2+ + 0.00309563 Stearoyllipoteichoic acid (n=24), linked, unsubstituted + 0.00309563 Stearoyllipoteichoic acid (n=24), linked, glucose substituted + 0.00719528 Heme + 0.0251172 Stearoylcardiolipin (B. subtilis) + 0.00309563 Stearoyllipoteichoic acid (n=24), linked, N-acetyl-D-glucosamine + 0.00309563 tcam + 0.00719528 Zn2+ + 0.00309563 Stearoyllipoteichoic acid (n=24), linked, D-alanine substituted + 0.00719528 Cl- + 0.0116907 dGTP + 0.00719528 S-Adenosyl-L-methionine + 0.409331 Glycine + 0.176189 L-Phenylalanine + RNA transcription + Protein biosynthesis + 0.161028 L-Proline + 0.00719528 Calomide + 0.00719528 Tetrahydrofolate + 0.00719528 FAD + 0.0544956 L-Tryptophan + 0.0151845 TTP + 0.0424026 GTP + 0.00309563 glycerol teichoic acid (n=45), linked, unsubstituted + 0.11104 L-Tyrosine + 0.0251172 Phosphatidylglycerol dioctadecanoyl + 0.186842 L-Threonine + 0.267561 L-Alanine + 0.00719528 Sulfate + 0.0261242 CTP + 0.261005 L-Glutamine + 0.0251172 phosphatidylethanolamine dioctadecanoyl + 41.2914 ATP + 0.00719528 NADP + 0.056954 L-Cysteine + 0.00719528 Fe2+ + 0.00719528 BIOT + 0.193398 L-Arginine + 0.00719528 Putrescine + 0.34746 L-Leucine + 0.00719528 UDP-N-acetylglucosamine + 0.00719528 CoA + 0.00719528 ACP + 0.00719528 Spermidine + 0.148326 L-Aspartate + 0.00719528 TPP + 0.00309563 glycerol teichoic acid (n=45), linked, D-ala substituted + 0.00719528 Mg + 0.00309563 Bactoprenyl diphosphate + 0.00719528 NAD + DNA replication + 0.261005 L-Glutamate + 0.00309563 Peptidoglycan polymer (n subunits) + 0.0151845 dATP + 0.00719528 FMN + 0.00719528 Ca2+ + 0.00719528 K+ + 0.216753 L-Serine + 0.00719528 GSH + 0.00719528 Menaquinone 8 + 0.307716 L-Valine + 0.148326 L-Asparagine + 41.257 H+ + 0.0819482 L-Histidine + 0.113498 L-Methionine + 0.0116907 dCTP + 0.00719528 Riboflavin + 0.270429 L-Isoleucine + 0.0282247 UTP + 0.00719528 5-Methyltetrahydrofolate + 0.00719528 fe3 + 0.323695 L-Lysine + 0.00719528 10-Formyltetrahydrofolate + 0.00309563 glycerol teichoic acid (n=45), linked, glucose substituted + 0.00719528 Ubiquinone-8 + 0.00719528 Co2+ + 0.00719528 Cu2+ + 0.00719528 Pyridoxal phosphate + 0.00719528 2-Demethylmenaquinone 8 → 0.00719528 Cobinamide + Biomass + 41.2498 Phosphate + 0.00719528 apo-ACP + 0.00719528 Dimethylbenzimidazole + 41.257 ADP + 0.0123825 Peptidoglycan polymer (n-1 subunits) + 45.354 H2O + 0.184897 PPi  (cytosol)

4. Teichoic acid (glucose substituted) export, EC 3.6.3.40
   Prenol-45n teichoic acid-glucose substituted + Peptidoglycan polymer (n-1 subunits) ⇌ glycerol teichoic acid (n=45), linked, glucose substituted + H+ + Undecaprenylphosphate  (cytosol)
   Genes: KIR02167.1

5. Teichoic acid (unsubstituted) export, EC 3.6.3.40
   Prenol-45n teichoic acid + Peptidoglycan polymer (n-1 subunits) ⇌ glycerol teichoic acid (n=45), linked, unsubstituted + H+ + Undecaprenylphosphate  (cytosol)
   Genes: KIR02167.1

6. Teichoic acid (D-alanine substituted) export, EC 3.6.3.40
   Prenol-45n teichoic acid-alanine substituted + Peptidoglycan polymer (n-1 subunits) ⇌ glycerol teichoic acid (n=45), linked, D-ala substituted + H+ + Undecaprenylphosphate  (cytosol)
   Genes: KIR02167.1

7. Peptidoglycan subunit synthesis
   Undecaprenyl-diphospho-N-acetylmuramoyl--N-acetylglucosamine-L-ala-D-glu-meso-2-6-diaminopimeloyl-D-ala-D-ala + Peptidoglycan polymer (n-1 subunits) ⇌ Bactoprenyl diphosphate + Peptidoglycan polymer (n subunits)  (cytosol)
   Genes: KIR02405.1

8. aminopeptidase, EC 3.4.13.18
   gly-asp-L + H2O ⇌ Glycine + L-Aspartate  (cytosol)
   Genes: KIR01640.1 or KIR02664.1

9. Gly-Phe aminopeptidase, EC 3.4.11.2
   Gly-Phe + H2O ⇌ L-Phenylalanine + Glycine  (cytosol)
   Genes: KIR01640.1 or KIR02664.1

10. aminopeptidase, EC 3.4.13.18
   H2O + L-alanylglycine ⇌ L-Alanine + Glycine  (cytosol)
   Genes: KIR01640.1 or KIR02664.1

11. Gly-Try aminopeptidase, EC 3.4.11.2
   Gly-Tyr + H2O ⇌ L-Tyrosine + Glycine  (cytosol)
   Genes: KIR01640.1 or KIR02664.1

12. aminopeptidase, EC 3.4.13.18
   Gly-Gln + H2O ⇌ Glycine + L-Glutamine  (cytosol)
   Genes: KIR01640.1 or KIR02664.1

13. Gly-Cys aminopeptidase, EC 3.4.11.2
   Gly-Cys + H2O ⇌ Glycine + L-Cysteine  (cytosol)
   Genes: KIR01640.1 or KIR02664.1

14. methionyl aminopeptidase
   gly-glu-L + H2O ⇌ L-Glutamate + Glycine  (cytosol)
   Genes: KIR01640.1 or KIR02664.1

15. 10-Formyltetrahydrofolate:L-glutamate ligase (ADP-forming), EC 6.3.2.12, 6.3.2.17
   10-Formyltetrahydrofolate + ATP + L-Glutamate → 10-Formyl-THF-L-glutamate + ADP + Phosphate + H+  (cytosol)
   Genes: (KIR01206.1 or KIR02393.1) and (KIR01206.1 or KIR02393.1)

16. methionyl aminopeptidase
   H2O + ala-L-glu-L ⇌ L-Glutamate + L-Alanine  (cytosol)
   Genes: KIR01640.1 or KIR02664.1

17. methionyl aminopeptidase
   H2O + ala-L-Thr-L ⇌ L-Threonine + L-Alanine  (cytosol)
   Genes: KIR01640.1 or KIR02664.1

18. aminopeptidase, EC 3.4.13.18
   Ala-Gln + H2O ⇌ L-Alanine + L-Glutamine  (cytosol)
   Genes: KIR01640.1 or KIR02664.1

19. aminopeptidase, EC 3.4.13.18
   H2O + ala-L-asp-L ⇌ L-Alanine + L-Aspartate  (cytosol)
   Genes: KIR01640.1 or KIR02664.1

20. aminopeptidase, EC 3.4.13.18
   Ala-His + H2O ⇌ L-Alanine + L-Histidine  (cytosol)
   Genes: KIR01640.1 or KIR02664.1

21. methionyl aminopeptidase
   met-L-ala-L + H2O + H+ ⇌ L-Alanine + L-Methionine  (cytosol)
   Genes: KIR01640.1 or KIR02664.1

22. L-methionine:thioredoxin-disulfide S-oxidoreductase [L-methionine (R)-S-oxide-forming], EC 1.8.4.14
   H2O + L-Methionine + trdox ⇌ L-Methionine (R)-S-oxide + trdrd  (cytosol)
   Genes: KIR03556.1

23. O3-acetyl-L-serine:thiosulfate 2-amino-2-carboxyethyltransferase (reducing, L-cysteine-forming), EC 2.5.1.47, 2.5.1.49
   H2S2O3 + O-Acetyl-L-serine + trdrd → Acetate + Sulfite + H+ + L-Cysteine + trdox  (cytosol)
   Genes: KIR03512.1

24. aminopeptidase, EC 3.4.13.18
   H2O + Gly-Met ⇌ Glycine + L-Methionine  (cytosol)
   Genes: KIR01640.1 or KIR02664.1

25. Gly-Leu aminopeptidase, EC 3.4.11.2
   Gly-Leu + H2O ⇌ Glycine + L-Leucine  (cytosol)
   Genes: KIR01640.1 or KIR02664.1

26. methionyl aminopeptidase
   H2O + gly-asn-L ⇌ Glycine + L-Asparagine  (cytosol)
   Genes: KIR01640.1 or KIR02664.1

27. Sulfate adenyltransferase
   GTP + Sulfate + H2O + ATP → GDP + APS + Phosphate + PPi + H+  (cytosol)
   Genes: KIR02273.1 and KIR02274.1

28. Lysophospholipase L1 (2-acylglycerophosphoethanolamine, n-C16:1) (periplasm), EC 3.1.1.5
   1-Acyl-sn-glycero-3-phosphoethanolamine hexadec-9-enoyl + H2O ⇌ Glycerophosphoethanolamine + hexadecenoate + H+  (cytosol)
   Genes: KIR02272.1

29. Lysophospholipase L2 (2-acylglycerophosphoethanolamine, n-C12:0), EC 3.1.1.5
   2-Acyl-sn-glycero-3-phosphoethanolamine dodecanoyl + H2O ⇌ H+ + Glycerophosphoethanolamine + ddca  (cytosol)
   Genes: KIR02272.1

30. Lysophospholipase L1 (2-acylglycerophosphoethanolamine, n-C18:1) (periplasm), EC 3.1.1.5
   L-2-Lysophosphatidylethanolamine + H2O ⇌ H+ + Glycerophosphoethanolamine + octadecenoate  (cytosol)
   Genes: KIR02272.1

31. Lysophospholipase L2 (2-acylglycerophosphoethanolamine, n-C16:0), EC 3.1.1.5
   2-Acyl-sn-glycero-3-phosphoethanolamine (n-C16:0) + H2O ⇌ Palmitate + H+ + Glycerophosphoethanolamine  (cytosol)
   Genes: KIR02272.1

32. Lysophospholipase L1 (2-acylglycerophosphotidate, n-C16:0) (periplasm), EC 3.1.1.5
   1-hexadecanoyl-sn-glycerol 3-phosphate + H2O ⇌ 2 H+ + Glycerol-3-phosphate + Palmitate  (cytosol)
   Genes: KIR02272.1

33. isopentadecanoyl-CDPdiacylglycerol:sn-glycerol-3-phosphate 3-phosphatidyltransferase, EC 2.7.8.5
   Glycerol-3-phosphate + CDP-1,2-diisopentadecanoylglycerol ⇌ Diisopentadecanoylphosphatidylglycerophosphate + CMP  (cytosol)
   Genes: KIR01679.1

34. isopentadecanoyl-Phosphatidylglycerophosphate phosphohydrolase, EC 3.1.3.27
   H2O + Diisopentadecanoylphosphatidylglycerophosphate → Diisopentadecanoylphosphatidylglycerol + Phosphate + H+  (cytosol)
   Genes: KIR02773.1

35. Lysophospholipase L2 (2-acylglycerophosphotidate, n-C12:0), EC 3.1.1.5
   2-dodecanoyl-sn-glycerol 3-phosphate + H2O ⇌ ddca + 2 H+ + Glycerol-3-phosphate  (cytosol)
   Genes: KIR02272.1

36. Lysophospholipase L1 (2-acylglycerophosphotidate, n-C12:0) (periplasm), EC 3.1.1.5
   1-dodecanoyl-sn-glycerol 3-phosphate + H2O ⇌ H+ + Glycerol-3-phosphate + ddca  (cytosol)
   Genes: KIR02272.1

37. Lysophospholipase L2 (2-acylglycerophosphotidate, n-C18:1), EC 3.1.1.5
   2-octadec-11-enoyl-sn-glycerol 3-phosphate + H2O ⇌ octadecenoate + 2 H+ + Glycerol-3-phosphate  (cytosol)
   Genes: KIR02272.1

38. Lysophospholipase L1 (2-acylglycerophosphotidate, n-C18:1) (periplasm), EC 3.1.1.5
   1-octadec-11-enoyl-sn-glycerol 3-phosphate + H2O ⇌ 2 H+ + Glycerol-3-phosphate + octadecenoate  (cytosol)
   Genes: KIR02272.1

39. anteisopentadecanoyl-CDPdiacylglycerol:sn-glycerol-3-phosphate 3-phosphatidyltransferase, EC 2.7.8.5
   CDP-1,2-dianteisopentadecanoylglycerol + Glycerol-3-phosphate ⇌ Dianteisopentadecanoylphosphatidylglycerophosphate + CMP  (cytosol)
   Genes: KIR01679.1

40. anteisopentadecanoyl-Phosphatidylglycerophosphate phosphohydrolase, EC 3.1.3.27
   H2O + Dianteisopentadecanoylphosphatidylglycerophosphate → Dianteisopentadecanoylphosphatidylglycerol + Phosphate + H+  (cytosol)
   Genes: KIR02773.1

41. Phosphatidylglycerol synthase (n-C16:0), EC 2.7.8.5
   CDP-1,2-dihexadecanoylglycerol + Glycerol-3-phosphate ⇌ Phosphatidylglycerophosphate dihexadecanoyl + CMP  (cytosol)
   Genes: KIR01679.1

42. phosphatidylglycerol phosphate phosphatase (n-C16:0), EC 3.1.3.27
   H2O + Phosphatidylglycerophosphate dihexadecanoyl → Phosphatidylglycerol dihexadecanoyl + Phosphate + H+  (cytosol)
   Genes: KIR02773.1

43. Phosphatidylglycerol synthase (n-C18:1), EC 2.7.8.5
   CDP-1,2-dioctadec-11-enoylglycerol + Glycerol-3-phosphate ⇌ Phosphatidylglycerophosphate dioctadec-11-enoyl + CMP  (cytosol)
   Genes: KIR01679.1

44. phosphatidylglycerol phosphate phosphatase (n-C18:1), EC 3.1.3.27
   H2O + Phosphatidylglycerophosphate dioctadec-11-enoyl → Phosphatidylglycerol dioctadec-11-enoyl + Phosphate + H+  (cytosol)
   Genes: KIR02773.1

45. Lysophospholipase L2 (2-acylglycerophosphotidate, n-C18:0), EC 3.1.1.5
   2-octadecanoyl-sn-glycerol 3-phosphate + H2O ⇌ ocdca + 2 H+ + Glycerol-3-phosphate  (cytosol)
   Genes: KIR02272.1

46. Lysophospholipase L1 (2-acylglycerophosphotidate, n-C18:0) (periplasm), EC 3.1.1.5
   1-octadecanoyl-sn-glycerol 3-phosphate + H2O ⇌ H+ + Glycerol-3-phosphate + ocdca  (cytosol)
   Genes: KIR02272.1

47. isohexadecanoyl-CDPdiacylglycerol:sn-glycerol-3-phosphate 3-phosphatidyltransferase, EC 2.7.8.5
   Glycerol-3-phosphate + CDP-1,2-diisohexadecanoylglycerol ⇌ CMP + Diisohexadecanoylphosphatidylglycerophosphate  (cytosol)
   Genes: KIR01679.1

48. isohexadecanoyl-Phosphatidylglycerophosphate phosphohydrolase, EC 3.1.3.27
   H2O + Diisohexadecanoylphosphatidylglycerophosphate → Diisohexadecanoylphosphatidylglycerol + Phosphate + H+  (cytosol)
   Genes: KIR02773.1

49. Lysophospholipase L2 (2-acylglycerophosphotidate, n-C16:1), EC 3.1.1.5
   2-hexadec-9-enoyl-sn-glycerol 3-phosphate + H2O ⇌ 2 H+ + Glycerol-3-phosphate + hexadecenoate  (cytosol)
   Genes: KIR02272.1

50. glycerol-3-phosphate acyltransferase (C12:0), EC 2.3.1.15
   Dodecanoyl-ACP + Glycerol-3-phosphate → ACP + 1-dodecanoyl-sn-glycerol 3-phosphate  (cytosol)
   Genes: KIR03389.1

51. acyl-[acyl-carrier-protein] synthetase  (n-C16:1), EC 6.2.1.20
   ATP + ACP + hexadecenoate → Hexadecenoyl-ACP + PPi + AMP + 2 H+  (cytosol)
   Genes: KIR03389.1

52. laurate-[acyl-carrier-protein] ligase, EC 6.2.1.20
   ATP + ddca + ACP → PPi + AMP + H+ + Dodecanoyl-ACP  (cytosol)
   Genes: KIR03389.1

53. acyl-[acyl-carrier-protein] synthetase  (n-C14:1), EC 6.2.1.20
   ATP + ACP + tetradecenoate → PPi + AMP + 2 H+ + Tetradecenoyl-ACP  (cytosol)
   Genes: KIR03389.1

54. glycerol-3-phosphate acyltransferase (C14:1), EC 2.3.1.15
   Tetradecenoyl-ACP + 2 H+ + Glycerol-3-phosphate → ACP + 1-tetradec-7-enoyl-sn-glycerol 3-phosphate  (cytosol)
   Genes: KIR03389.1

55. Lysophospholipase L1 (2-acylglycerophosphotidate, n-C14:1) (periplasm), EC 3.1.1.5
   1-tetradec-7-enoyl-sn-glycerol 3-phosphate + H2O → tetradecenoate + 2 H+ + Glycerol-3-phosphate  (cytosol)
   Genes: KIR02272.1

56. Phosphatidylglycerol synthase (n-C18:0), EC 2.7.8.5
   Glycerol-3-phosphate + CDP-1,2-dioctadecanoylglycerol ⇌ CMP + Phosphatidylglycerophosphate dioctadecanoyl  (cytosol)
   Genes: KIR01679.1

57. phosphatidylglycerol phosphate phosphatase (n-C18:0), EC 3.1.3.27
   Phosphatidylglycerophosphate dioctadecanoyl + H2O → Phosphatidylglycerol dioctadecanoyl + Phosphate + H+  (cytosol)
   Genes: KIR02773.1

58. stearoyl-cardiolipin synthase
   2 Phosphatidylglycerol dioctadecanoyl → Glycerol + Stearoylcardiolipin (B. subtilis)  (cytosol)

59. Lysophospholipase L2 (2-acylglycerophosphotidate, n-C16:0), EC 3.1.1.5
   2-hexadecanoyl-sn-glycerol 3-phosphate + H2O ⇌ 2 H+ + Glycerol-3-phosphate + Palmitate  (cytosol)
   Genes: KIR02272.1

60. Phosphatidylglycerol synthase (n-C14:1), EC 2.7.8.5
   Glycerol-3-phosphate + CDP-1,2-ditetradec-7-enoylglycerol ⇌ CMP + Phosphatidylglycerophosphate ditetradec-7-enoyl  (cytosol)
   Genes: KIR01679.1

61. phosphatidylglycerol phosphate phosphatase (n-C14:1), EC 3.1.3.27
   Phosphatidylglycerophosphate ditetradec-7-enoyl + H2O → Phosphatidylglycerol ditetradec-7-enoyl + Phosphate + H+  (cytosol)
   Genes: KIR02773.1

62. Lysophospholipase L2 (2-acylglycerophosphotidate, n-C14:0), EC 3.1.1.5
   2-tetradecanoyl-sn-glycerol 3-phosphate + H2O ⇌ 2 H+ + Glycerol-3-phosphate + Myristic acid  (cytosol)
   Genes: KIR02272.1

63. anteisoheptadecanoyl-CDPdiacylglycerol:sn-glycerol-3-phosphate 3-phosphatidyltransferase, EC 2.7.8.5
   Glycerol-3-phosphate + CDP-1,2-dianteisoheptadecanoylglycerol ⇌ CMP + Dianteisoheptadecanoylphosphatidylglycerophosphate  (cytosol)
   Genes: KIR01679.1

64. anteisoheptadecanoyl-Phosphatidylglycerophosphate phosphohydrolase, EC 3.1.3.27
   Dianteisoheptadecanoylphosphatidylglycerophosphate + H2O → Dianteisoheptadecanoylphosphatidylglycerol + Phosphate + H+  (cytosol)
   Genes: KIR02773.1

65. Phosphatidylglycerol synthase (n-C14:0), EC 2.7.8.5
   CDP-1,2-ditetradecanoylglycerol + Glycerol-3-phosphate ⇌ CMP + Phosphatidylglycerophosphate ditetradecanoyl  (cytosol)
   Genes: KIR01679.1

66. phosphatidylglycerol phosphate phosphatase (n-C14:0), EC 3.1.3.27
   Phosphatidylglycerophosphate ditetradecanoyl + H2O → Phosphatidylglycerol ditetradecanoyl + Phosphate + H+  (cytosol)
   Genes: KIR02773.1

67. isoheptadecanoyl-CDPdiacylglycerol:sn-glycerol-3-phosphate 3-phosphatidyltransferase, EC 2.7.8.5
   CDP-1,2-diisoheptadecanoylglycerol + Glycerol-3-phosphate ⇌ CMP + Diisoheptadecanoylphosphatidylglycerophosphate  (cytosol)
   Genes: KIR01679.1

68. isoheptadecanoyl-Phosphatidylglycerophosphate phosphohydrolase, EC 3.1.3.27
   Diisoheptadecanoylphosphatidylglycerophosphate + H2O → Diisoheptadecanoylphosphatidylglycerol + Phosphate + H+  (cytosol)
   Genes: KIR02773.1

69. glycerol-3-phosphate acyltransferase (C16:0), EC 2.3.1.15
   Palmitoyl-ACP + 2 H+ + Glycerol-3-phosphate → ACP + 1-hexadecanoyl-sn-glycerol 3-phosphate  (cytosol)
   Genes: KIR03389.1

70. Lysophospholipase L1 (2-acylglycerophosphotidate, n-C16:1) (periplasm), EC 3.1.1.5
   1-hexadec-9-enoyl-sn-glycerol 3-phosphate + H2O ⇌ 2 H+ + Glycerol-3-phosphate + hexadecenoate  (cytosol)
   Genes: KIR02272.1

71. isotetradecanoyl-CDPdiacylglycerol:sn-glycerol-3-phosphate 3-phosphatidyltransferase, EC 2.7.8.5
   Glycerol-3-phosphate + CDP-1,2-diisotetradecanoylglycerol ⇌ CMP + Diisotetradecanoylphosphatidylglycerophosphate  (cytosol)
   Genes: KIR01679.1

72. isotetradecanoyl-Phosphatidylglycerophosphate phosphohydrolase, EC 3.1.3.27
   Diisotetradecanoylphosphatidylglycerophosphate + H2O → Diisotetradecanoylphosphatidylglycerol + Phosphate + H+  (cytosol)
   Genes: KIR02773.1

73. Lysophospholipase L1 (2-acylglycerophosphotidate, n-C14:0) (periplasm), EC 3.1.1.5
   H2O + 1-tetradecanoyl-sn-glycerol 3-phosphate ⇌ H+ + Glycerol-3-phosphate + Myristic acid  (cytosol)
   Genes: KIR02272.1

74. Phosphatidylglycerol synthase (n-C12:0), EC 2.7.8.5
   Glycerol-3-phosphate + CDP-1,2-didodecanoylglycerol ⇌ CMP + Phosphatidylglycerophosphate didodecanoyl  (cytosol)
   Genes: KIR01679.1

75. phosphatidylglycerol phosphate phosphatase (n-C14:0), EC 3.1.3.27
   Phosphatidylglycerophosphate didodecanoyl + H2O → Phosphatidylglycerol didodecanoyl + Phosphate + H+  (cytosol)
   Genes: KIR02773.1

76. Phosphatidylglycerol synthase (n-C16:1), EC 2.7.8.5
   Glycerol-3-phosphate + CDP-1,2-dihexadec-9-enoylglycerol ⇌ CMP + Phosphatidylglycerophosphate dihexadec-9-enoyl  (cytosol)
   Genes: KIR01679.1

77. phosphatidylglycerol phosphate phosphatase (n-C16:1), EC 3.1.3.27
   Phosphatidylglycerophosphate dihexadec-9-enoyl + H2O → Phosphatidylglycerol dihexadec-9-enoyl + Phosphate + H+  (cytosol)
   Genes: KIR02773.1

78. Lysophospholipase L2 (2-acylglycerophosphoethanolamine, n-C14:0), EC 3.1.1.5
   2-Acyl-sn-glycero-3-phosphoethanolamine tetradecanoyl + H2O ⇌ Myristic acid + H+ + Glycerophosphoethanolamine  (cytosol)
   Genes: KIR02272.1

79. Lysophospholipase L2 (2-acylglycerophosphoethanolamine, n-C18:1), EC 3.1.1.5
   2-Acyl-sn-glycero-3-phosphoethanolamine octadec-11-enoyl + H2O ⇌ H+ + Glycerophosphoethanolamine + octadecenoate  (cytosol)
   Genes: KIR02272.1

80. Lysophospholipase L2 (2-acylglycerophosphoethanolamine, n-C18:0), EC 3.1.1.5
   2-Acyl-sn-glycero-3-phosphoethanolamine (n-C18:0) + H2O ⇌ H+ + Glycerophosphoethanolamine + ocdca  (cytosol)
   Genes: KIR02272.1

81. Lysophospholipase L1 (2-acylglycerophosphoethanolamine, n-C14:0) (periplasm), EC 3.1.1.5
   1-Acyl-sn-glycero-3-phosphoethanolamine tetradecanoyl + H2O ⇌ H+ + Glycerophosphoethanolamine + Myristic acid  (cytosol)
   Genes: KIR02272.1

82. Lysophospholipase L1 (2-acylglycerophosphoethanolamine, n-C12:0) (periplasm), EC 3.1.1.5
   1-Acyl-sn-glycero-3-phosphoethanolamine dodecanoyl + H2O ⇌ H+ + Glycerophosphoethanolamine + ddca  (cytosol)
   Genes: KIR02272.1

83. Lysophospholipase L1 (2-acylglycerophosphoethanolamine, n-C16:0) (periplasm), EC 3.1.1.5
   1-Acyl-sn-glycero-3-phosphoethanolamine hexadecanoyl + H2O ⇌ H+ + Palmitate + Glycerophosphoethanolamine  (cytosol)
   Genes: KIR02272.1

84. Lysophospholipase L1 (2-acylglycerophosphoglycerol, n-C16:0) (periplasm), EC 3.1.1.5
   1-Acyl-sn-glycero-3-phosphoglycerol hexadecanoyl + H2O ⇌ H+ + Palmitate + Glycerophosphoglycerol  (cytosol)
   Genes: KIR02272.1

85. Lysophospholipase L2 (2-acylglycerophosphoglycerol, n-C16:0), EC 3.1.1.5
   2-Acyl-sn-glycero-3-phosphoglycerol hexadecanoyl + H2O ⇌ H+ + Palmitate + Glycerophosphoglycerol  (cytosol)
   Genes: KIR02272.1

86. Lysophospholipase L1 (2-acylglycerophosphoglycerol, n-C16:1) (periplasm), EC 3.1.1.5
   1-Acyl-sn-glycero-3-phosphoglycerol hexadec-9-enoyl + H2O ⇌ Glycerophosphoglycerol + H+ + hexadecenoate  (cytosol)
   Genes: KIR02272.1

87. Lysophospholipase L2 (2-acylglycerophosphoglycerol, n-C12:0), EC 3.1.1.5
   2-Acyl-sn-glycero-3-phosphoglycerol dodecanoyl + H2O ⇌ H+ + ddca + Glycerophosphoglycerol  (cytosol)
   Genes: KIR02272.1

88. Lysophospholipase L1 (2-acylglycerophosphoglycerol, n-C12:0) (periplasm), EC 3.1.1.5
   1-Acyl-sn-glycero-3-phosphoglycerol dodecanoyl + H2O ⇌ H+ + ddca + Glycerophosphoglycerol  (cytosol)
   Genes: KIR02272.1

89. Lysophospholipase L1 (2-acylglycerophosphoglycerol, n-C18:0) (periplasm), EC 3.1.1.5
   1-Acyl-sn-glycero-3-phosphoglycerol octadecanoyl + H2O ⇌ H+ + ocdca + Glycerophosphoglycerol  (cytosol)
   Genes: KIR02272.1

90. Lysophospholipase L2 (2-acylglycerophosphoglycerol, n-C18:0), EC 3.1.1.5
   2-Acyl-sn-glycero-3-phosphoglycerol octadecanoyl + H2O ⇌ H+ + ocdca + Glycerophosphoglycerol  (cytosol)
   Genes: KIR02272.1

91. Lysophospholipase L1 (2-acylglycerophosphoglycerol, n-C14:1) (periplasm), EC 3.1.1.5
   1-Acyl-sn-glycero-3-phosphoglycerol tetradec-7-enoyl + H2O ⇌ H+ + Glycerophosphoglycerol + tetradecenoate  (cytosol)
   Genes: KIR02272.1

92. Lysophospholipase L2 (2-acylglycerophosphoglycerol, n-C14:0), EC 3.1.1.5
   2-Acyl-sn-glycero-3-phosphoglycerol tetradecanoyl + H2O ⇌ H+ + Glycerophosphoglycerol + Myristic acid  (cytosol)
   Genes: KIR02272.1

93. Lysophospholipase L2 (2-acylglycerophosphoglycerol, n-C18:1), EC 3.1.1.5
   2-Acyl-sn-glycero-3-phosphoglycerol octadec-11-enoyl + H2O ⇌ H+ + Glycerophosphoglycerol + octadecenoate  (cytosol)
   Genes: KIR02272.1

94. Lysophospholipase L1 (2-acylglycerophosphoglycerol, n-C14:0) (periplasm), EC 3.1.1.5
   1-Acyl-sn-glycero-3-phosphoglycerol tetradecanoyl + H2O ⇌ H+ + Glycerophosphoglycerol + Myristic acid  (cytosol)
   Genes: KIR02272.1

95. Lysophospholipase L1 (2-acylglycerophosphoglycerol, n-C18:1) (periplasm), EC 3.1.1.5
   1-Acyl-sn-glycero-3-phosphoglycerol octadec-11-enoyl + H2O ⇌ H+ + Glycerophosphoglycerol + octadecenoate  (cytosol)
   Genes: KIR02272.1

96. Lysophospholipase L2 (2-acylglycerophosphoglycerol, n-C16:1), EC 3.1.1.5
   2-Acyl-sn-glycero-3-phosphoglycerol hexadec-9-enoyl + H2O ⇌ H+ + Glycerophosphoglycerol + hexadecenoate  (cytosol)
   Genes: KIR02272.1

97. fatty-acid--CoA ligase (hexadecenoate), peroxisomal
   ATP + CoA + hexadecenoate → Hexadecenoyl-CoA + PPi + AMP  (cytosol)
   Genes: KIR02329.1

98. Lysophospholipase L2 (2-acylglycerophosphoethanolamine, n-C16:1), EC 3.1.1.5
   2-Acyl-sn-glycero-3-phosphoethanolamine hexadec-9-enoyl + H2O ⇌ H+ + Glycerophosphoethanolamine + hexadecenoate  (cytosol)
   Genes: KIR02272.1

99. Lysophospholipase L1 (2-acylglycerophosphoethanolamine, n-C14:1) (periplasm), EC 3.1.1.5
   1-Acyl-sn-glycero-3-phosphoethanolamine tetradec-7-enoyl + H2O ⇌ H+ + Glycerophosphoethanolamine + tetradecenoate  (cytosol)
   Genes: KIR02272.1

100. fatty-acid--CoA ligase (octadecenoate)
   ATP + CoA + octadecenoate → Octadecenoyl-CoA + PPi + AMP  (cytosol)
   Genes: KIR02329.1

101. 1-tetradecanoyl-sn-glycerol 3-phosphate O-acyltransferase (n-C14:0), EC 2.3.1.51
   Myristoyl-ACP + 1-tetradecanoyl-sn-glycerol 3-phosphate + H+ → ACP + 1,2-ditetradecanoyl-sn-glycerol 3-phosphate  (cytosol)
   Genes: KIR02184.1

102. CDP-diacylglycerol synthetase (n-C14:0), EC 2.7.7.41
   CTP + 1,2-ditetradecanoyl-sn-glycerol 3-phosphate → PPi + H+ + CDP-1,2-ditetradecanoylglycerol  (cytosol)
   Genes: KIR01383.1

103. isohexadecanoyl-phosphatidate cytidylyltransferase, EC 2.7.7.41
   CTP + 1,2-diisohexadecanoyl-sn-glycerol 3-phosphate → CDP-1,2-diisohexadecanoylglycerol + PPi + H+  (cytosol)
   Genes: KIR01383.1

104. Lactose galactohydrolase, EC 3.2.1.108, 3.2.1.23
   LACT + H2O ⇌ D-Glucose + Galactose  (cytosol)
   Genes: KIR02127.1 or KIR01563.1

105. Amylomaltase (maltohexaose), EC 2.4.1.25
   Maltose + Maltohexaose ⇌ Maltoheptaose + D-Glucose  (cytosol)
   Genes: KIR02803.1 or KIR02679.1

106. CDP-diacylglycerol synthetase (n-C14:1), EC 2.7.7.41
   1,2-ditetradec-7-enoyl-sn-glycerol 3-phosphate + CTP → CDP-1,2-ditetradec-7-enoylglycerol + PPi + H+  (cytosol)
   Genes: KIR01383.1